C3M06 (sirno/niche_expansion_data): Propanoate metabolism
Organism: an organism or community that the file does not name
3 reactions and 5 genes.
The model file names no subsystems; reactions are grouped by the subsystem or pathway that their identifiers have in BiGG, VMH, KEGG or MetaCyc, so a group may be only a fragment of its pathway.

reaction | equation | compartment | EC | gene rule | PMID
Acetyl-CoA synthase (propionate) | ATP + CoA + Propionate (n-C3:0) → AMP + Propanoyl-CoA + Diphosphate | cytosol | 6.2.1.17 | SEED_fig_6666666_289278_peg_3311 or SEED_fig_6666666_289278_peg_3515 or SEED_fig_6666666_289278_peg_57 | -
Propionyl-CoA carboxylase | ATP + Bicarbonate + Propanoyl-CoA → ADP + H+ + (S)-Methylmalonyl-CoA + Phosphate | cytosol | 6.4.1.3 | SEED_fig_6666666_289278_peg_3516 or SEED_fig_6666666_289278_peg_801 | -
(S)-Methylmalonate semialdehyde:NAD+ oxidoreductase (CoA-propanoylating) | CoA + NAD+ + (S)-Methylmalonate semialdehyde → CO2 + NADH + Propanoyl-CoA | cytosol | 1.2.1.27 | - | -

Genes: SEED_fig_6666666_289278_peg_3311, SEED_fig_6666666_289278_peg_3515, SEED_fig_6666666_289278_peg_57, SEED_fig_6666666_289278_peg_3516, SEED_fig_6666666_289278_peg_801